Phospholipid Biosynthesis CL(16:1(9Z)/14:0/18:1(9Z)/14:0) (SMP0121752, PW123060)

Organism: Pseudomonas aeruginosa
Category: Metabolite Pathway / Metabolic
Propagated by homology from SMP0001441

Description
Phospholipids are membrane components in P. aeruginosa. All phospholipids contain sn-glycerol-3-phosphate esterified with fatty acids at the sn-1 and sn-2 positions. The reaction starts from a glycerone phosphate (dihydroxyacetone phosphate) produced in glycolysis. The glycerone phosphate is transformed into an sn-glycerol 3-phosphate (glycerol 3 phosphate) by NADPH-driven glycerol-3-phosphate dehydrogenase. sn-Glycerol 3-phosphate is transformed to a 1-acyl-sn-glycerol 3-phosphate (lysophosphatidic acid). This can be achieved by an sn-glycerol-3-phosphate acyltransferase that interacts either with a long-chain acyl-CoA or with an acyl-[acp]. The 1-acyl-sn-glycerol 3-phosphate is transformed into a 1,2-diacyl-sn-glycerol 3-phosphate (phosphatidic acid) through a 1-acylglycerol-3-phosphate O-acyltransferase. This compound is then converted into a CPD-diacylglycerol through a CTP phosphatidate cytididyltransferase. CPD-diacylglycerol can be transformed either into an L-1-phosphatidylserine or an L-1-phosphatidylglycerol-phosphate through a phosphatidylserine synthase or a phosphatidylglycerophosphate synthase, respectively. The L-1-phosphatidylserine transforms into L-1-phosphatidylethanolamine through a phosphatidylserine decarboxylase. On the other hand, L-1-phosphatidylglycerol-phosphate gets transformed into an L-1-phosphatidyl-glycerol through a phosphatidylglycerophosphatase. These 2 products combine to produce a cardiolipin and an ethanolamine. The L-1 phosphatidyl-glycerol can also interact with cardiolipin synthase resulting in a glycerol and a cardiolipin.

Reactions and transport
1. Dihydroxyacetone phosphate + Hydrogen Ion + NADPH => NADP + Glycerol 3-phosphate; catalyst: glycerol-3-phosphate dehydrogenase (aerobic); EC 1.1.1.94
2. CDP-DG(18:1(9Z)/14:0) + Glycerol 3-phosphate => Cytidine monophosphate + PGP(18:1(9Z)/14:0) + Hydrogen Ion; EC 2.7.8.5
3. Water + PGP(18:1(9Z)/14:0) => PG(18:1(9Z)/14:0) + Phosphate; catalyst: phosphatidylglycerophosphatase
4. PG(18:1(9Z)/14:0) + PG(16:1(9Z)/14:0) => Glycerol + CL(16:1(9Z)/14:0/18:1(9Z)/14:0); catalyst: cardiolipin synthase (clsA); EC 2.7.8.-
5. Palmitoleyl-CoA + Glycerol 3-phosphate => Coenzyme A + LPA(16:1(9Z)/0:0); catalyst: Glycerol-3-phosphate acyltransferase (plsB)
6. LPA(16:1(9Z)/0:0) + acyl-[acp] => a holo-[acyl-carrier protein] + PA(16:1(9Z)/14:0); EC 2.3.1.51
7. Cytidine triphosphate + Hydrogen Ion + PA(16:1(9Z)/14:0) => CDP-DG(16:1(9Z)/14:0) + Pyrophosphate
8. L-Serine + CDP-DG(16:1(9Z)/14:0) => Cytidine monophosphate + Hydrogen Ion + PS(16:1(9Z)/14:0)
9. Hydrogen Ion + PS(16:1(9Z)/14:0) => PE(16:1(9Z)/14:0) + Carbon dioxide; catalyst: Phosphatidylserine decarboxylase proenzyme (psd)
10. PE(16:1(9Z)/14:0) + PG(18:1(9Z)/14:0) => Ethanolamine + CL(16:1(9Z)/14:0/18:1(9Z)/14:0)
11. LPA(16:1(9Z)/0:0) + Tetradecanoyl-CoA => Coenzyme A + PA(16:1(9Z)/14:0)
12. acyl-[acp] + Glycerol 3-phosphate => a holo-[acyl-carrier protein] + LPA(16:1(9Z)/0:0); catalyst: Glycerol-3-phosphate acyltransferase (plsB); EC 2.3.1.15

Linked pathways
Glycolysis and Pyruvate Dehydrogenase (SMP0000807) via Dihydroxyacetone phosphate

Proteins
Cardiolipin synthase A (clsA, B7V5T6); acyl-[acp]; Phosphatidylserine decarboxylase proenzyme (psd, A6VD70); Glycerol-3-phosphate acyltransferase (plsB, B7V2U0)

Metabolites
CDP-DG(16:1(9Z)/14:0); CDP-DG(18:1(9Z)/14:0); CL(16:1(9Z)/14:0/18:1(9Z)/14:0); Carbon dioxide; Coenzyme A; Cytidine monophosphate; Cytidine triphosphate; Dihydroxyacetone phosphate; Ethanolamine; Glycerol; Glycerol 3-phosphate; Hydrogen Ion; L-Serine; LPA(16:1(9Z)/0:0); NADP; NADPH; PA(16:1(9Z)/14:0); PE(16:1(9Z)/14:0); PG(16:1(9Z)/14:0); PG(18:1(9Z)/14:0); PGP(18:1(9Z)/14:0); PS(16:1(9Z)/14:0); Palmitoleyl-CoA; Phosphate; Pyrophosphate; Tetradecanoyl-CoA; Water; a holo-[acyl-carrier protein]

References
PMID 17038190, PMID 28767643, PMID 8654980, PMID 10984043, PMID 19047519